A KEGG organism pathway
Organism: Bacillus sp. SDLI1 (Prokaryotes > Bacteria > Bacilli > Bacillus)
Projected from a reference pathway through KEGG orthologs, so not all of it need apply to this organism.

## Reaction sequence 1
1. Sulfate => Adenylyl sulfate. ATP + Sulfate <=> Diphosphate + Adenylyl sulfate (R00529, EC 2.7.7.4). Catalysed by sulfate adenylyltransferase: sat (AUL54_02835).
2. Adenylyl sulfate => 3'-Phosphoadenylyl sulfate. ATP + Adenylyl sulfate <=> ADP + 3'-Phosphoadenylyl sulfate (R00509, EC 2.7.1.25). Catalysed by adenylylsulfate kinase: AUL54_02830.
3. 3'-Phosphoadenylyl sulfate => Sulfite. Thioredoxin + 3'-Phosphoadenylyl sulfate <=> Thioredoxin disulfide + Sulfite + Adenosine 3',5'-bisphosphate (R02021, EC 1.8.4.8). Catalysed by phosphoadenosine phosphosulfate reductase: AUL54_02845.
4. Sulfite => Hydrogen sulfide. Hydrogen sulfide + 3 NADP+ + 3 H2O <=> Sulfite + 3 NADPH + 3 H+ (R00858, EC 1.8.1.2). Catalysed by sulfite reductase (NADPH) flavoprotein alpha-component: AUL54_14305; sulfite reductase (NADPH) hemoprotein beta-component: AUL54_14310.

## Further reactions
* Hydrogen sulfide => L-Cysteine. O-Acetyl-L-serine + Hydrogen sulfide <=> L-Cysteine + Acetate (R00897, EC 2.5.1.47). Catalysed by cysteine synthase: AUL54_10325, AUL54_16160.

Name of this pathway: Sulfur cycle - Bacillus sp. SDLI1
KEGG pathway bacs01320
Class: Pathway map

## Modules complete in this genome
* Cysteine biosynthesis, serine => cysteine (M00021)
* Assimilatory sulfate reduction, sulfate => H2S (M00176)
